Cardiolipin Biosynthesis CL(8:0/13:0/i-14:0/i-22:0) (SMP0227786)

Organism: Homo sapiens
Category: Metabolite Pathway / Metabolic

Description
Cardiolipin (CL) is an important component of the inner mitochondrial membrane where it constitutes about 20% of the total lipid composition. It is essential for the optimal function of numerous enzymes that are involved in mitochondrial energy metabolism (Wikipedia). Cardiolipin biosynthesis occurs mainly in the mitochondria, but there also exists an alternative synthesis route for CDP-diacylglycerol that takes place in the endoplasmic reticulum. This second route may supplement this pathway. All membrane-localized enzymes are coloured dark green in the image. First, dihydroxyacetone phosphate (or glycerone phosphate) from glycolysis is used by the cytosolic enzyme glycerol-3-phosphate dehydrogenase [NAD(+)] to synthesize sn-glycerol 3-phosphate. Second, the mitochondrial outer membrane enzyme glycerol-3-phosphate acyltransferase esterifies an acyl-group to the sn-1 position of sn-glycerol 3-phosphate to form 1-acyl-sn-glycerol 3-phosphate (lysophosphatidic acid or LPA). Third, the enzyme 1-acyl-sn-glycerol-3-phosphate acyltransferase converts LPA into phosphatidic acid (PA or 1,2-diacyl-sn-glycerol 3-phosphate) by esterifying an acyl-group to the sn-2 position of the glycerol backbone. PA is then transferred to the inner mitochondrial membrane to continue cardiolipin synthesis. Fourth, magnesium-dependent phosphatidate cytidylyltransferase catalyzes the conversion of PA into CDP-diacylglycerol. Fifth, CDP-diacylglycerol--glycerol-3-phosphate 3-phosphatidyltransferase synthesizes phosphatidylglycerophosphate (PGP). Sixth, phosphatidylglycerophosphatase and protein-tyrosine phosphatase dephosphorylates PGP to form phosphatidylglycerol (PG). Last, cardiolipin synthase catalyzes the synthesis of cardiolipin by transferring a phosphatidyl group from a second CDP-diacylglycerol to PG. It requires a divalent metal cation cofactor.

Reactions among these elements
1. Dihydroxyacetone phosphate + NADH => Glycerol 3-phosphate + NAD; catalysed by Glycerol-3-phosphate dehydrogenase [NAD(+)], cytoplasmic (GPD1)
2. Octanoyl-CoA + Glycerol 3-phosphate => Coenzyme A + LysoPA(8:0/0:0); catalysed by Glycerol-3-phosphate acyltransferase (GPAM)
3. LysoPA(8:0/0:0) + Tridecanoyl-CoA => Coenzyme A + PA(8:0/13:0); catalysed by 1-Acyl-sn-glycerol-3-phosphate acyltransferase epsilon

Proteins
Glycerol-3-phosphate dehydrogenase [NAD(+)], cytoplasmic (GPD1, P21695); 1-Acyl-sn-glycerol-3-phosphate acyltransferase epsilon (AGPAT5, Q9NUQ2); Phosphatidate cytidylyltransferase 2 (CDS2, O95674); CDP-diacylglycerol--glycerol-3-phosphate 3-phosphatidyltransferase, mitochondrial (PGS1, Q32NB8); Phosphatidylglycerophosphatase and protein-tyrosine phosphatase 1 (PTPMT1, Q8WUK0); Cardiolipin synthase (CRLS1, Q9UJA2); Glycerol-3-phosphate acyltransferase

Genes in the diagram
GPAM

Metabolites
CDP-DG(i-14:0/i-22:0); Coenzyme A; Cytidine monophosphate; Cytidine triphosphate; Dihydroxyacetone phosphate; Glycerol 3-phosphate; Hydrogen Ion; LysoPA(8:0/0:0); NAD; NADH; Octanoyl-CoA; PA(8:0/13:0); PG(16:0/16:0); Phosphate; Pyrophosphate; Tridecanoyl-CoA; Water

References
PMID 16678169, PMID 21173190, PMID 22409430, PMID 18238778, PMID 16460752, PMID 24549054, PMID 7772607, PMID 14702039, PMID 17974005